One subsystem of NP_bin_1_pep (JianfengLiu1/Biohydrogen_GEMs_iMeta), a genome-scale metabolic model of an organism or community that the file does not name: 16 reactions and 3 genes.
The model file names no subsystems; reactions are grouped by the subsystem or pathway that their identifiers have in BiGG, VMH, KEGG or MetaCyc, so a group may be only a fragment of its pathway.

reaction | equation | compartment | EC | gene rule | PMID
DATP:cytidine 5'-phosphotransferase | Cytidine + DATP → CMP + DADP + H+ | cytosol | 2.7.1.48 | NP_bin_1_GM001190 | -
DATP:uridine 5'-phosphotransferase | DATP + Uridine → DADP + H+ + UMP | cytosol | 2.7.1.48 | NP_bin_1_GM001190 | -
DCMP deaminase | DCMP + H2O + H+ → DUMP + Ammonium | cytosol | 3.5.4.12 | NP_bin_1_GM001646 | -
Thymidylate synthase (FAD dependent) | DUMP + H+ + 5,10-Methylenetetrahydrofolate + NADPH → DTMP + NADP+ + 5,6,7,8-Tetrahydrofolate | cytosol | 2.1.1.148 | - | -
DCTP:cytidine 5'-phosphotransferase | Cytidine + DCTP → CMP + DCDP + H+ | cytosol | 2.7.1.48 | NP_bin_1_GM001190 | -
DCTP:uridine 5'-phosphotransferase | DCTP + Uridine → DCDP + H+ + UMP | cytosol | 2.7.1.48 | NP_bin_1_GM001190 | -
DGTP:cytidine 5'-phosphotransferase | Cytidine + DGTP → CMP + DGDP + H+ | cytosol | 2.7.1.48 | NP_bin_1_GM001190 | -
DGTP:uridine 5'-phosphotransferase | DGTP + Uridine → DGDP + H+ + UMP | cytosol | 2.7.1.48 | NP_bin_1_GM001190 | -
DTTP:cytidine 5'-phosphotransferase | Cytidine + DTTP → CMP + DTDP + H+ | cytosol | 2.7.1.48 | NP_bin_1_GM001190 | -
DTTP:uridine 5'-phosphotransferase | DTTP + Uridine → DTDP + H+ + UMP | cytosol | 2.7.1.48 | NP_bin_1_GM001190 | -
DUTP:cytidine 5'-phosphotransferase | Cytidine + DUTP ⇌ CMP + DUDP + H+ | cytosol | 2.7.1.48 | NP_bin_1_GM001190 | -
DUTP:uridine 5'-phosphotransferase | DUTP + Uridine → DUDP + H+ + UMP | cytosol | 2.7.1.48 | NP_bin_1_GM001190 | -
ITP:cytidine 5'-phosphotransferase | Cytidine + ITP → CMP + H+ + IDP | cytosol | 2.7.1.48 | NP_bin_1_GM001190 or NP_bin_1_GM001650 | -
Uridine kinase (ITP:Uridine) | ITP + Uridine → H+ + IDP + UMP | cytosol | 2.7.1.48 | NP_bin_1_GM001190 or NP_bin_1_GM001650 | -
UTP:cytidine 5'-phosphotransferase | Cytidine + UTP → CMP + H+ + UDP | cytosol | 2.7.1.48 | NP_bin_1_GM001190 | -
UTP:uridine 5'-phosphotransferase | Uridine + UTP → H+ + UDP + UMP | cytosol | 2.7.1.48 | NP_bin_1_GM001190 | -

Subsystem: Pyrimidine metabolism